A KEGG organism pathway
Organism: Microbacterium sp. 1.5R (Prokaryotes > Bacteria > Actinomycetota > Microbacterium)
The steps and any description are KEGG's general ones. This genome's genes are matched to them by orthology.

Reactions:
* 5-Aminopentanoate <=> 5-Oxopentanoate. 5-Aminopentanoate + 2-Oxoglutarate <=> 5-Oxopentanoate + L-Glutamate (R02274, EC 2.6.1.48). Catalysed by 4-aminobutyrate aminotransferase / (S)-3-amino-2-methylpropionate transaminase / 5-aminovalerate transaminase: BMW26_04480, BMW26_12895.
* 5-Oxopentanoate <=> Glutarate. 5-Oxopentanoate + NAD+ + H2O <=> Glutarate + NADH + H+ (R02401, EC 1.2.1.20). Catalysed by succinate-semialdehyde dehydrogenase / glutarate-semialdehyde dehydrogenase: BMW26_12870, BMW26_12875, BMW26_14560.
* Glutaryl-CoA => Crotonoyl-CoA. Glutaryl-CoA + Electron-transferring flavoprotein <=> Crotonoyl-CoA + Reduced electron-transferring flavoprotein + CO2 (R02488, EC 1.3.8.6). Catalysed by glutaryl-CoA dehydrogenase: BMW26_04345, BMW26_04485.
* Crotonoyl-CoA => (S)-3-Hydroxybutanoyl-CoA. (S)-3-Hydroxybutanoyl-CoA <=> Crotonoyl-CoA + H2O (R03026, EC 4.2.1.17). Catalysed by enoyl-CoA hydratase: BMW26_15320.
* Acetoacetyl-CoA => Acetyl-CoA. 2 Acetyl-CoA <=> CoA + Acetoacetyl-CoA (R00238, EC 2.3.1.9). Catalysed by acetyl-CoA C-acetyltransferase: BMW26_07320, BMW26_14585.
* Enzyme N6-(dihydrolipoyl)lysine => Enzyme N6-(lipoyl)lysine. Enzyme N6-(dihydrolipoyl)lysine + NAD+ <=> Enzyme N6-(lipoyl)lysine + NADH + H+ (R07618, EC 1.8.1.4). Catalysed by dihydrolipoyl dehydrogenase: BMW26_09080, BMW26_10770.
* 4-Trimethylammoniobutanal => 4-Trimethylammoniobutanoate. 4-Trimethylammoniobutanal + NAD+ + H2O <=> 4-Trimethylammoniobutanoate + NADH + H+ (R03283, EC 1.2.1.3). Catalysed by aldehyde dehydrogenase (NAD+): BMW26_10285.

The pathway described above: Lysine degradation - Microbacterium sp. 1.5R
KEGG pathway micr00310
Class: Metabolism > Amino acid metabolism
